reductive glycine pathway of autotrophic CO2 fixation in an organism or community that the file does not name
Subsystem of GCA_000024945.1 (dienerlab/2026_strain_course), a genome-scale metabolic model of an organism or community that the file does not name. It holds 10 reactions and 3 genes.

1. Acetate:CoA ligase (AMP-forming), EC 6.2.1.1
   ATP + CoA + Acetate => PPi + H+ + AMP + Acetyl-CoA  (cytosol)

2. pyruvate ferredoxin oxidoreductase, EC 1.2.7.1
   H+ + CO2 + Acetyl-CoA + 2 Reducedferredoxin <=> Pyruvate + CoA + 2 Oxidizedferredoxin  (cytosol)

3. ATP:acetate phosphotransferase, EC 2.7.2.1
   ATP + Acetate <=> ADP + Acetylphosphate  (cytosol)
   Genes: CP001820_1_1232

4. ATP:acetate adenylyltransferase, EC 6.2.1.1
   ATP + Acetate => PPi + Acetyl adenylate  (cytosol)

5. acetyl adenylate:CoA acetyltransferase, EC 6.2.1.1
   CoA + Acetyl adenylate => H+ + AMP + Acetyl-CoA  (cytosol)

6. Formate:tetrahydrofolate ligase (ADP-forming), EC 6.3.4.3
   ATP + Formate + Tetrahydrofolate => Phosphate + ADP + 10-Formyltetrahydrofolate  (cytosol)
   Genes: CP001820_1_1290

7. 5,10-Methenyltetrahydrofolate 5-hydrolase(decyclizing), EC 3.5.4.9
   H2O + 5-10-Methenyltetrahydrofolate <=> H+ + 10-Formyltetrahydrofolate  (cytosol)
   Genes: CP001820_1_1521

8. glycine synthase, EC 1.8.1.4
   NAD + Glycine + Tetrahydrofolate => CO2 + NH3 + NADH + 5-10-Methylenetetrahydrofolate  (cytosol)

9. 5,10-methylenetetrahydrofolate:NADP+ oxidoreductase, EC 1.5.1.5
   NADP + 5-10-Methylenetetrahydrofolate <=> NADPH + 5-10-Methenyltetrahydrofolate  (cytosol)
   Genes: CP001820_1_1521

10. ATP:propanoate phosphotransferase, EC 2.7.2.15, 2.7.2.1
   ATP + Propionate <=> ADP + Propionyl phosphate  (cytosol)
   Genes: CP001820_1_1232